GCF_000154205.1_ASM15420v1_genomic (zimmmermann-kogadeeva-group/GEMsembler): L-asparagine degradation II
Organism: an organism or community that the file does not name
3 reactions and 1 gene.

1. 2-Oxoglutaramate amidohydrolase, EC 3.5.1.3
   H2O + 2-Oxoglutaramate => 2-Oxoglutarate + NH3  (cytosol)
   Genes: NZ_DS362241.1_56445_57236

2. 2-Oxosuccinamate amidohydrolase, EC 3.5.1.3
   H2O + 2-Oxosuccinamate => NH3 + Oxaloacetate  (cytosol)
   Genes: NZ_DS362241.1_56445_57236

3. Monoamide of a dicarboxylic acid amidohydrolase, EC 3.5.1.3
   H2O + Monoamide of a dicarboxylic acid <=> NH3 + Dicarboxylate  (cytosol)
   Genes: NZ_DS362241.1_56445_57236